Phenylethylamine Metabolism (SMP0472097)

Organism: [Clostridium] innocuum 2959
Category: Metabolite Pathway / Metabolic
Propagated by homology from SMP0002041

Description
The process of phenylethylamine metabolism starts with 2-phenylethylamine interacting with an oxygen molecule and a water molecule in the periplasmic space through a phenylethylamine oxidase. This reaction results in the release of a hydrogen peroxide, ammonium and phenylacetaldehyde. Phenylacetaldehyde is introduced into the cytosol and degraded into phenylacetate by reaction with a phenylacetaldehyde dehydrogenase. This reaction involves phenylacetaldehyde interacting with NAD, and a water molecule and then resulting in the release of NADH, and 2 hydrogen ion. Phenylacetate is then degraded. The first step involves phenylacetate interacting with an coenzyme A and an ATP driven phenylacetate-CoA ligase resulting in the release of a AMP, a diphosphate and a phenylacetyl-CoA. This resulting compound the interacts with a hydrogen ion, NADPH, and oxygen molecule through a ring 1,2-phenylacetyl-CoA epoxidase protein complex resulting in the release of a water molecule, an NADP and a 2-(1,2-epoxy-1,2-dihydrophenyl)acetyl-CoA. This compound is then metabolized by a ring 1,2 epoxyphenylacetyl-CoA isomerase resulting in a 2-oxepin-2(3H)-ylideneacetyl-CoA. This compound is then hydrolated through a oxepin-CoA hydrolase resulting in a 3-oxo-5,6-didehydrosuberyl-CoA semialdehyde. This commpound then interacts with a water molecule and NADP driven 3-oxo-5,6-dehydrosuberyl-CoA semialadehyde dehydrogenase resulting in 2 hydrogen ions, a NADPH and a 3-oxo-5,6-didehydrosuberyl-CoA. The resulting compound interacts with a coenzyme A and a 3-oxo-5,6 dehydrosuberyl-CoA thiolase resulting in an acetyl-CoA and a 2,3-didehydroadipyl-CoA. This resulting compound is the hydrated by a 2,3-dehydroadipyl-CoA hydratas resulting in a 3-hydroxyadipyl-CoA whuch is dehydrogenated through an NAD driven 3-hydroxyadipyl-CoA dehydrogenase resulting in a NADH, a hydrogen ion and a 3-oxoadipyl-CoA. The latter compound then interacts with conezyme A through a beta-ketoadipyl-CoA thiolase resulting in an acetyl-CoA and a succinyl-CoA. The succinyl-CoA is then integrated into the TCA cycle.